Butanoate metabolism in Bifidobacterium animalis subsp lactis DSM 10140
Subsystem of EMBL GEMs Bifidobacterium animalis subsp lactis DSM 10140, a genome-scale metabolic model of Bifidobacterium animalis subsp lactis DSM 10140. It holds 3 reactions and 2 genes.
The model file names no subsystems; reactions are grouped by the subsystem or pathway that their identifiers have in BiGG, VMH, KEGG or MetaCyc, so a group may be only a fragment of its pathway.

1. Acetoin dehydrogenase (ACTD), EC 1.1.1.303
   Nicotinamide adenine dinucleotide + R Acetoin → H+ + Nicotinamide adenine dinucleotide - reduced + Diacetyl  (cytosol)
   Genes: WP_004218071.1

2. Acetoin dehydrogenase (ACTDa)
   Nicotinamide adenine dinucleotide phosphate + R Acetoin → H+ + Nicotinamide adenine dinucleotide phosphate - reduced + Diacetyl  (cytosol)
   Genes: WP_004218071.1

3. HCO3 equilibration reaction (HCO3E), EC 4.2.1.1
   CO2 + H2O ⇌ H+ + Bicarbonate  (cytosol)
   Genes: WP_012619617.1 (can also be spontaneous)